2-Oxocarboxylic acid metabolism in an organism or community that the file does not name
Subsystem of model_Cauris2020 (icakin/Candidas), a genome-scale metabolic model of an organism or community that the file does not name. It holds 55 reactions and 31 genes.

1. Homoisocitrate <=> (Z)-But-1-ene-1,2,4-tricarboxylate + H2O (R04371__cyto), EC 4.2.1.114, 4.2.1.36
   C05662_Homoisocitrate <=> C04002_(Z)-But-1-ene-1,2,4-tricarboxylate + C00001  (cytoplasmic)
   Genes: CJI97_004998

2. (2R,3S)-3-Isopropylmalate <=> 2-Isopropylmaleate + H2O (R04001__cyto), EC 4.2.1.33
   C04411_(2R,3S)-3-Isopropylmalate <=> C02631_2-Isopropylmaleate + C00001  (cytoplasmic)
   Genes: CJI97_002417 or CJI97_004671

3. alpha-Isopropylmalate <=> 2-Isopropylmaleate + H2O (R03968__cyto), EC 4.2.1.33
   C02504_alpha-Isopropylmalate <=> C02631_2-Isopropylmaleate + C00001  (cytoplasmic)
   Genes: CJI97_002417 or CJI97_004671

4. (R)-2-Hydroxybutane-1,2,4-tricarboxylate + CoA => Acetyl-CoA + H2O + 2-Oxoglutarate (R00271__cyto)
   C00024_Acetyl-CoA + C00026_2-Oxoglutarate + C00001 => C00010_CoA + C01251_(R)-2-Hydroxybutane-1,2,4-tricarboxylate  (cytoplasmic)

5. (R)-2-Hydroxybutane-1,2,4-tricarboxylate <=> (Z)-But-1-ene-1,2,4-tricarboxylate + H2O (R03444__cyto), EC 4.2.1.114
   C01251_(R)-2-Hydroxybutane-1,2,4-tricarboxylate <=> C04002_(Z)-But-1-ene-1,2,4-tricarboxylate + C00001  (cytoplasmic)

6. Citrate <=> H2O + cis-Aconitate (R01325__cyto), EC 4.2.1.3
   C00158_Citrate <=> C00417_cis-Aconitate + C00001  (cytoplasmic)
   Genes: CJI97_002364

7. Isocitrate <=> H2O + cis-Aconitate (R01900__cyto), EC 2.7.1.53
   C00311_Isocitrate <=> C00417_cis-Aconitate + C00001  (cytoplasmic)

8. H2O + Acetyl-CoA + Oxaloacetate => CoA + Citrate (R00351__cyto), EC 2.3.3.3, 2.3.3.1
   C00024_Acetyl-CoA + C00036_Oxaloacetate + C00001 => C00158_Citrate + C00010_CoA  (cytoplasmic)

9. Isocitrate <=> H2O + cis-Aconitate (R01900__pero)
   C00311_Isocitrate <=> C00001 + C00417_cis-Aconitate  (peroxisome)

10. H2O + Acetyl-CoA + Oxaloacetate => CoA + Citrate (R00351__pero), EC 2.3.3.3, 2.3.3.1
   C00036_Oxaloacetate + C00001 + C00024_Acetyl-CoA => C00010_CoA + C00158_Citrate  (peroxisome)

11. Citrate <=> H2O + cis-Aconitate (R01325__pero), EC 4.2.1.3
   C00158_Citrate <=> C00001 + C00417_cis-Aconitate  (peroxisome)
   Genes: CJI97_002364

12. (2R,3S)-3-Isopropylmalate <=> alpha-Isopropylmalate (R10170__cyto), EC 4.2.1.33
   C04411_(2R,3S)-3-Isopropylmalate <=> C02504_alpha-Isopropylmalate  (cytoplasmic)
   Genes: CJI97_002417 or CJI97_004671

13. (R)-2,3-Dihydroxy-3-methylpentanoate + NADP+ <=> (R)-3-Hydroxy-3-methyl-2-oxopentanoate + NADPH + H+ (R05068__mito)
   C06007_(R)-2,3-Dihydroxy-3-methylpentanoate + C00006_NADP+ <=> C00005_NADPH + C14463_(R)-3-Hydroxy-3-methyl-2-oxopentanoate + C00080_H+  (mitochondria)

14. Isocitrate + NADP+ <=> Oxalosuccinate + NADPH + H+ (R01899__mito), EC 1.1.1.42
   C00311_Isocitrate + C00006_NADP+ <=> C00005_NADPH + C00080_H+ + C05379_Oxalosuccinate  (mitochondria)
   Genes: CJI97_000999 or CJI97_003252

15. (R)-2,3-Dihydroxy-3-methylbutanoate + NADP+ <=> 3-Hydroxy-3-methyl-2-oxobutanoic acid + NADPH + H+ (R04440__mito)
   C04272_(R)-2,3-Dihydroxy-3-methylbutanoate + C00006_NADP+ <=> C00005_NADPH + C00080_H+ + C04181_3-Hydroxy-3-methyl-2-oxobutanoic acid  (mitochondria)

16. Isocitrate + NADP+ <=> 2-Oxoglutarate + CO2 + NADPH + H+ (R00267__mito), EC 1.1.1.42
   C00311_Isocitrate + C00006_NADP+ <=> C00005_NADPH + C00011 + C00080_H+ + C00026_2-Oxoglutarate  (mitochondria)
   Genes: CJI97_003252 or CJI97_000999

17. Pyruvate + 2-Oxobutanoate <=> (S)-2-Aceto-2-hydroxybutanoate + CO2 (R08648__mito), EC 2.2.1.6
   C00109_2-Oxobutanoate + C00022_Pyruvate <=> C00011 + C06006_(S)-2-Aceto-2-hydroxybutanoate  (mitochondria)
   Genes: CJI97_002682

18. (S)-2-Aceto-2-hydroxybutanoate <=> (R)-3-Hydroxy-3-methyl-2-oxopentanoate (R05069__mito), EC 1.1.1.86
   C06006_(S)-2-Aceto-2-hydroxybutanoate <=> C14463_(R)-3-Hydroxy-3-methyl-2-oxopentanoate  (mitochondria)
   Genes: CJI97_003514

19. L-Isoleucine + 2-Oxoglutarate <=> (S)-3-Methyl-2-oxopentanoic acid + L-Glutamate (R02199__mito), EC 2.6.1.42
   C00407_L-Isoleucine + C00026_2-Oxoglutarate <=> C00671_(S)-3-Methyl-2-oxopentanoic acid + C00025_L-Glutamate  (mitochondria)
   Genes: CJI97_001997 or CJI97_002228

20. 2-Oxoglutarate + L-Valine <=> L-Glutamate + 3-Methyl-2-oxobutanoic acid (R01214__mito), EC 2.6.1.6, 2.6.1.42
   C00026_2-Oxoglutarate + C00183_L-Valine <=> C00025_L-Glutamate + C00141_3-Methyl-2-oxobutanoic acid  (mitochondria)
   Genes: CJI97_002228 or CJI97_001997

21. L-Alanine + 2-Oxoglutarate <=> Pyruvate + L-Glutamate (R00258__mito), EC 2.6.1.2
   C00041_L-Alanine + C00026_2-Oxoglutarate <=> C00025_L-Glutamate + C00022_Pyruvate  (mitochondria)
   Genes: CJI97_002375

22. L-Aspartate + 2-Oxoglutarate <=> Oxaloacetate + L-Glutamate (R00355__mito), EC 2.6.1.1
   C00049_L-Aspartate + C00026_2-Oxoglutarate <=> C00025_L-Glutamate + C00036_Oxaloacetate  (mitochondria)
   Genes: CJI97_002735 or CJI97_000767 or CJI97_002021 or CJI97_000460

23. H2O + Acetyl-CoA + Oxaloacetate => CoA + Citrate (R00351__mito), EC 2.3.3.16, 2.3.3.3, 2.3.3.1
   C00001 + C00036_Oxaloacetate + C00024_Acetyl-CoA => C00158_Citrate + C00010_CoA  (mitochondria)
   Genes: CJI97_002705

24. Citrate => Isocitrate (R01324__mito), EC 4.2.1.3
   C00158_Citrate => C00311_Isocitrate  (mitochondria)
   Genes: CJI97_002364

25. Isocitrate + NAD+ => 2-Oxoglutarate + CO2 + NADH + H+ (R00709__mito), EC 1.1.1.41
   C00003_NAD+ + C00311_Isocitrate => C00011 + C00080_H+ + C00026_2-Oxoglutarate + C00004_NADH  (mitochondria)
   Genes: CJI97_000756 or CJI97_004289 or CJI97_002825

26. Isocitrate <=> H2O + cis-Aconitate (R01900__mito), EC 2.7.1.53
   C00311_Isocitrate <=> C00001 + C00417_cis-Aconitate  (mitochondria)

27. Citrate <=> H2O + cis-Aconitate (R01325__mito), EC 4.2.1.3
   C00158_Citrate <=> C00001 + C00417_cis-Aconitate  (mitochondria)
   Genes: CJI97_002364

28. Acetyl-CoA + 3-Methyl-2-oxobutanoic acid + H2O => alpha-Isopropylmalate + CoA (R01213__mito), EC 2.3.3.13
   C00001 + C00141_3-Methyl-2-oxobutanoic acid + C00024_Acetyl-CoA => C02504_alpha-Isopropylmalate + C00010_CoA  (mitochondria)
   Genes: CJI97_001329

29. Oxalosuccinate => 2-Oxoglutarate + CO2 (R00268__mito), EC 1.1.1.42
   C05379_Oxalosuccinate => C00011 + C00026_2-Oxoglutarate  (mitochondria)
   Genes: CJI97_000999 or CJI97_003252

30. (R)-2,3-Dihydroxy-3-methylpentanoate => (S)-3-Methyl-2-oxopentanoic acid + H2O (R05070__mito), EC 4.2.1.9
   C06007_(R)-2,3-Dihydroxy-3-methylpentanoate => C00671_(S)-3-Methyl-2-oxopentanoic acid + C00001  (mitochondria)
   Genes: CJI97_000020

31. (R)-2,3-Dihydroxy-3-methylbutanoate => H2O + 3-Methyl-2-oxobutanoic acid (R04441__cyto), EC 4.2.1.9
   C04272_(R)-2,3-Dihydroxy-3-methylbutanoate => C00141_3-Methyl-2-oxobutanoic acid + C00001  (cytoplasmic)
   Genes: CJI97_000020

32. 2-Oxoglutarate + L-Valine <=> L-Glutamate + 3-Methyl-2-oxobutanoic acid (R01214__cyto), EC 2.6.1.42, 2.6.1.6
   C00183_L-Valine + C00026_2-Oxoglutarate <=> C00141_3-Methyl-2-oxobutanoic acid + C00025_L-Glutamate  (cytoplasmic)
   Genes: CJI97_001997 or CJI97_002228

33. N-Acetylornithine + 2-Oxoglutarate <=> N-Acetyl-L-glutamate 5-semialdehyde + L-Glutamate (R02283__cyto), EC 2.6.1.11
   C00437_N-Acetylornithine + C00026_2-Oxoglutarate <=> C00025_L-Glutamate + C01250_N-Acetyl-L-glutamate 5-semialdehyde  (cytoplasmic)
   Genes: CJI97_005293

34. L-Glutamate + N-Acetylornithine <=> N-Acetyl-L-glutamate + L-Ornithine (R02282__cyto), EC 2.3.1.35
   C00437_N-Acetylornithine + C00025_L-Glutamate <=> C00624_N-Acetyl-L-glutamate + C00077_L-Ornithine  (cytoplasmic)
   Genes: CJI97_004770

35. ATP + N-Acetyl-L-glutamate <=> ADP + N-Acetyl-L-glutamate 5-phosphate (R02649__cyto), EC 2.7.2.8
   C00002_ATP + C00624_N-Acetyl-L-glutamate <=> C00008_ADP + C04133_N-Acetyl-L-glutamate 5-phosphate  (cytoplasmic)

36. NADPH + N-Acetyl-L-glutamate 5-phosphate + H+ => Orthophosphate + NADP+ + N-Acetyl-L-glutamate 5-semialdehyde (R03443__cyto), EC 1.2.1.38
   C00005_NADPH + C04133_N-Acetyl-L-glutamate 5-phosphate + C00080_H+ => C00009_Orthophosphate + C00006_NADP+ + C01250_N-Acetyl-L-glutamate 5-semialdehyde  (cytoplasmic)
   Genes: CJI97_001846

37. Isocitrate + NADP+ <=> Oxalosuccinate + NADPH + H+ (R01899__cyto), EC 1.1.1.42
   C00006_NADP+ + C00311_Isocitrate <=> C00005_NADPH + C05379_Oxalosuccinate + C00080_H+  (cytoplasmic)
   Genes: CJI97_000999 or CJI97_003252

38. NADPH + H+ + 4-Phospho-L-aspartate => Orthophosphate + NADP+ + L-Aspartate 4-semialdehyde (R02291__cyto), EC 1.2.1.11
   C00005_NADPH + C00080_H+ + C03082_4-Phospho-L-aspartate => C00441_L-Aspartate 4-semialdehyde + C00009_Orthophosphate + C00006_NADP+  (cytoplasmic)
   Genes: CJI97_003721

39. Isocitrate + NADP+ <=> 2-Oxoglutarate + CO2 + NADPH + H+ (R00267__cyto), EC 1.1.1.42
   C00006_NADP+ + C00311_Isocitrate <=> C00005_NADPH + C00026_2-Oxoglutarate + C00080_H+ + C00011  (cytoplasmic)
   Genes: CJI97_003252 or CJI97_000999

40. 2-Oxobutanoate + CO2 + NADH + H+ <=> D-erythro-3-Methylmalate + NAD+ (R00994__cyto), EC 1.1.1.85
   C00004_NADH + C00080_H+ + C00109_2-Oxobutanoate + C00011 <=> C00003_NAD+ + C06032_D-erythro-3-Methylmalate  (cytoplasmic)
   Genes: CJI97_000230

41. (2R,3S)-3-Isopropylmalate + NAD+ => (2S)-2-Isopropyl-3-oxosuccinate + NADH + H+ (R04426__cyto), EC 1.1.1.85
   C04411_(2R,3S)-3-Isopropylmalate + C00003_NAD+ => C00004_NADH + C00080_H+ + C04236_(2S)-2-Isopropyl-3-oxosuccinate  (cytoplasmic)
   Genes: CJI97_000230

42. (2R,3S)-3-Isopropylmalate + NAD+ <=> 4-Methyl-2-oxopentanoate + CO2 + NADH + H+ (R10052__cyto), EC 1.1.1.85
   C04411_(2R,3S)-3-Isopropylmalate + C00003_NAD+ <=> C00233_4-Methyl-2-oxopentanoate + C00004_NADH + C00080_H+ + C00011  (cytoplasmic)
   Genes: CJI97_000230

43. Homoisocitrate + NAD+ <=> 2-Oxoadipate + CO2 + NADH + H+ (R01934__cyto), EC 1.1.1.87, 1.1.1.286
   C05662_Homoisocitrate + C00003_NAD+ <=> C00004_NADH + C00322_2-Oxoadipate + C00080_H+ + C00011  (cytoplasmic)

44. L-2-Aminoadipate + 2-Oxoglutarate <=> 2-Oxoadipate + L-Glutamate (R01939__cyto), EC 2.6.1.39
   C00956_L-2-Aminoadipate + C00026_2-Oxoglutarate <=> C00322_2-Oxoadipate + C00025_L-Glutamate  (cytoplasmic)

45. L-Phenylalanine + 2-Oxoglutarate <=> Phenylpyruvate + L-Glutamate (R00694__cyto), EC 2.6.1.57, 2.6.1.5, 2.6.1.1, 2.6.1.9
   C00026_2-Oxoglutarate + C00079_L-Phenylalanine <=> C00166_Phenylpyruvate + C00025_L-Glutamate  (cytoplasmic)
   Genes: CJI97_003294 or CJI97_003604 or CJI97_002021 or CJI97_002735 or CJI97_000460 or CJI97_000767

46. L-Tyrosine + 2-Oxoglutarate <=> 3-(4-Hydroxyphenyl)pyruvate + L-Glutamate (R00734__cyto), EC 2.6.1.57, 2.6.1.5, 2.6.1.1, 2.6.1.9
   C00082_L-Tyrosine + C00026_2-Oxoglutarate <=> C01179_3-(4-Hydroxyphenyl)pyruvate + C00025_L-Glutamate  (cytoplasmic)
   Genes: CJI97_002021 or CJI97_003294 or CJI97_003604 or CJI97_000460 or CJI97_002735 or CJI97_000767

47. Acetyl-CoA + L-Glutamate => CoA + N-Acetyl-L-glutamate (R00259__cyto), EC 2.3.1.1
   C00024_Acetyl-CoA + C00025_L-Glutamate => C00010_CoA + C00624_N-Acetyl-L-glutamate  (cytoplasmic)
   Genes: CJI97_004770 or CJI97_003953

48. L-Leucine + 2-Oxoglutarate <=> 4-Methyl-2-oxopentanoate + L-Glutamate (R01090__cyto), EC 2.6.1.42, 2.6.1.67, 2.6.1.6
   C00123_L-Leucine + C00026_2-Oxoglutarate <=> C00233_4-Methyl-2-oxopentanoate + C00025_L-Glutamate  (cytoplasmic)
   Genes: CJI97_002228 or CJI97_001997

49. L-Aspartate + 2-Oxoglutarate <=> Oxaloacetate + L-Glutamate (R00355__cyto), EC 2.6.1.1
   C00049_L-Aspartate + C00026_2-Oxoglutarate <=> C00036_Oxaloacetate + C00025_L-Glutamate  (cytoplasmic)
   Genes: CJI97_002021 or CJI97_000767 or CJI97_002735 or CJI97_000460

50. (2S)-2-Isopropyl-3-oxosuccinate => 4-Methyl-2-oxopentanoate + CO2 (R01652__cyto), EC 1.1.1.85
   C04236_(2S)-2-Isopropyl-3-oxosuccinate => C00233_4-Methyl-2-oxopentanoate + C00011  (cytoplasmic)
   Genes: CJI97_000230

51. Isocitrate + NAD+ => 2-Oxoglutarate + CO2 + NADH + H+ (R00709__cyto), EC 1.1.1.286, 1.1.1.41
   C00003_NAD+ + C00311_Isocitrate => C00026_2-Oxoglutarate + C00004_NADH + C00080_H+ + C00011  (cytoplasmic)
   Genes: CJI97_004289 or CJI97_000756 or CJI97_002825

52. Oxalosuccinate => 2-Oxoglutarate + CO2 (R00268__cyto), EC 1.1.1.42
   C05379_Oxalosuccinate => C00026_2-Oxoglutarate + C00011  (cytoplasmic)
   Genes: CJI97_000999 or CJI97_003252

53. 2 Pyruvate => CO2 + (S)-2-Acetolactate (R00226__cyto), EC 2.2.1.6
   2 C00022_Pyruvate => C06010_(S)-2-Acetolactate + C00011  (cytoplasmic)
   Genes: CJI97_002682

54. (S)-2-Acetolactate <=> 3-Hydroxy-3-methyl-2-oxobutanoic acid (R05071__cyto), EC 5.4.99.3
   C06010_(S)-2-Acetolactate <=> C04181_3-Hydroxy-3-methyl-2-oxobutanoic acid  (cytoplasmic)

55. ATP + L-Aspartate => ADP + 4-Phospho-L-aspartate (R00480__cyto), EC 2.7.2.4
   C00049_L-Aspartate + C00002_ATP => C00008_ADP + C03082_4-Phospho-L-aspartate  (cytoplasmic)
   Genes: CJI97_003292 or CJI97_000061

Genes: CJI97_004998, CJI97_002417, CJI97_004671, CJI97_005293, CJI97_000230, CJI97_002364, CJI97_000999, CJI97_003252, CJI97_003514, CJI97_001997, CJI97_002228, CJI97_000756, CJI97_004289, CJI97_002825, CJI97_004770, CJI97_000020, CJI97_003721, CJI97_003294, CJI97_003604, CJI97_002021, CJI97_002735, CJI97_000460, CJI97_000767, CJI97_001846, CJI97_003953, CJI97_002375, CJI97_001329, CJI97_002682, CJI97_003292, CJI97_000061, CJI97_002705